Model Exported from COBRA Toolbox (hongzhonglu/yeast_GEM_multi_omics_analysis): Glycolysis / gluconeogenesis
Organism: Saccharomyces cerevisiae S288C
24 reactions and 41 genes.

1. mitochondrial alcohol dehydrogenase
   acetaldehyde + H+ + NADH -> ethanol + NAD  (cytoplasm)
   Genes: ADH4 or ADH3

2. D-fructose 1-phosphate D-glyceraldehyde-3-phosphate-lyase
   D-fructose 1-phosphate <-> D-glyceraldehyde + dihydroxyacetone phosphate  (cytoplasm)
   Genes: FBA1

3. fructose-bisphosphate aldolase
   D-fructose 1,6-bisphosphate <-> dihydroxyacetone phosphate + glyceraldehyde 3-phosphate  (cytoplasm)
   Genes: FBA1

4. sedoheptulose 1,7-bisphosphate D-glyceraldehyde-3-phosphate-lyase
   sedoheptulose 1,7-bisphosphate <-> D-erythrose 4-phosphate + dihydroxyacetone phosphate  (cytoplasm)
   Genes: FBA1

5. triose-phosphate isomerase
   dihydroxyacetone phosphate <-> glyceraldehyde 3-phosphate  (cytoplasm)
   Genes: TPI1

6. glyceraldehyde-3-phosphate dehydrogenase
   glyceraldehyde 3-phosphate + NAD + phosphate <-> 1,3-bisphospho-D-glycerate + H+ + NADH  (cytoplasm)
   Genes: TDH3 or TDH1 or TDH2

7. diphosphoglyceromutase
   1,3-bisphospho-D-glycerate <-> 2,3-bisphospho-D-glyceric acid + H+  (cytoplasm)
   Genes: GPM1

8. phosphoglycerate kinase
   1,3-bisphospho-D-glycerate + ADP <-> 3-phosphonato-D-glycerate(3-) + ATP  (cytoplasm)
   Genes: PGK1

9. phosphoglycerate mutase
   3-phosphonato-D-glycerate(3-) <-> 2-phospho-D-glyceric acid  (cytoplasm)
   Genes: YOR283W or GPM1

10. enolase
   2-phospho-D-glyceric acid <-> H2O + phosphoenolpyruvate  (cytoplasm)
   Genes: ERR2 or ENO1 or ENO2 or ERR3 or ERR1

11. pyruvate kinase
   ADP + H+ + phosphoenolpyruvate -> ATP + pyruvate  (cytoplasm)
   Genes: CDC19 or PYK2

12. pyruvate decarboxylase
   H+ + pyruvate -> acetaldehyde + CO2  (cytoplasm)
   Genes: PDC6 or PDC1 or PDC5

13. aldehyde dehydrogenase (acetaldehyde, NADP)
   acetaldehyde + H2O + NADP(+) -> acetate + 2 H+ + NADPH  (cytoplasm)
   Genes: ALD6

14. pyruvate decarboxylase (acetoin-forming)
   acetaldehyde + H+ + pyruvate -> (R)-acetoin + CO2  (cytoplasm)
   Genes: PDC6 or PDC1 or PDC5

15. alcohol dehydrogenase, (acetaldehyde to ethanol)
   acetaldehyde + H+ + NADH -> ethanol + NAD  (cytoplasm)
   Genes: ADH5 or ADH1

16. acetaldehyde dehydrogenase
   acetaldehyde + H2O + NAD -> acetate + 2 H+ + NADH  (cytoplasm)
   Genes: HFD1 or ALD2 or ALD5 or ALD4
   Note: MetaNetX ID curated (PR #220) | KEGG ID curated (PR #220) | model.S(601,851) curated (PR #222)

17. hexokinase (D-fructose:ATP)
   ATP + D-fructose -> ADP + D-fructose 6-phosphate + H+  (cytoplasm)
   Genes: NGK1 or HXK1 or HXK2

18. glucose-6-phosphate isomerase
   D-glucose 6-phosphate <-> D-fructose 6-phosphate  (cytoplasm)
   Genes: PGI1
   Note: alternative MetaNetX ID MNXR130328 (PR #220)

19. phosphofructokinase
   ATP + D-fructose 6-phosphate -> ADP + D-fructose 1,6-bisphosphate + H+  (cytoplasm)
   Genes: PFK1 and PFK2

20. hexokinase (D-glucose:ATP)
   ATP + D-glucose -> ADP + D-glucose 6-phosphate + H+  (cytoplasm)
   Genes: NGK1 or GLK1 or HXK1 or HXK2 or EMI2

21. hexokinase (D-mannose:ATP)
   ATP + D-mannose -> ADP + D-mannose 6-phosphate + H+  (cytoplasm)
   Genes: NGK1 or HXK1 or HXK2

22. phosphofructokinase (s7p)
   ATP + sedoheptulose 7-phosphate -> ADP + H+ + sedoheptulose 1,7-bisphosphate  (cytoplasm)
   Genes: PFK1 and PFK2

23. pyruvate dehydrogenase
   CoA + NAD + pyruvate -> acetyl-CoA + CO2 + NADH  (cytoplasm)
   Genes: PDB1 and PDA1 and LPD1 and PDX1 and LAT1

24. alpha-D-Glucose 6-phosphate ketol-isomerase
   alpha-D-Glucose 6-phosphate <-> beta-D-Glucose 6-phosphate  (cytoplasm)
   Genes: YMR099C
   Note: added after new annotation (PR #142)

Genes: ADH4, ADH3, ALD6, FBA1, GPM1, ERR2, ENO1, ENO2, ERR3, ERR1, PGI1, TDH3, TDH1, TDH2, NGK1, HXK1, HXK2, GLK1, EMI2, PFK1, PFK2, PGK1, YOR283W, PDC6, PDC1, PDC5, PDB1, PDA1, LPD1, PDX1, LAT1, CDC19, PYK2, TPI1, ADH5, ADH1, HFD1, ALD2, ALD5, ALD4, YMR099C